AGORA2 Helicobacter pylori India7: Transport, periplasmatic
Organism: Helicobacter pylori India7
216 reactions.
Reactions are grouped by the subsystem they have in other AGORA2 strains.

1. 7-Aminoclonazepam diffusion extracellular to periplasm
   7-Aminoclonazepam [extracellular] ⇌ 7-Aminoclonazepam [periplasm]

2. 7-Aminoclonazepam transport, reversible, hypothetical reaction, periplasmatic
   7-Aminoclonazepam [periplasm] ⇌ 7-Aminoclonazepam [cytoplasm]

3. acetoacetate diffusion extracellular to periplasm
   Acetoacetate [extracellular] ⇌ Acetoacetate [periplasm]

4. Acetoacetate Transport via Proton Symport, periplasmatic
   Acetoacetate [periplasm] + H+ [periplasm] ⇌ Acetoacetate [cytoplasm] + H+ [cytoplasm]

5. acetate diffusion extracellular to periplasm
   Acetate [extracellular] ⇌ Acetate [periplasm]

6. acetate transporter, periplasmatic
   Acetate [periplasm] ⇌ Acetate [cytoplasm]

7. Adenine diffusion extracellular to periplasm
   Adenine [extracellular] ⇌ Adenine [periplasm]

8. Adenosylcobalamin diffusion extracellular to periplasm
   Adenosylcobalamin [extracellular] ⇌ Adenosylcobalamin [periplasm]

9. Adenosylcobalamin transport via ABC system, periplasmatic
   Adenosylcobalamin [periplasm] + ATP [cytoplasm] + H2O [cytoplasm] → Adenosylcobalamin [cytoplasm] + ADP [cytoplasm] + H+ [cytoplasm] + phosphate [cytoplasm]

10. 2-Oxoglutarate diffusion extracellular to periplasm
   2-Oxoglutarate [extracellular] ⇌ 2-Oxoglutarate [periplasm]

11. 2-oxoglutarate reversible transport via symport, periplasmatic
   2-Oxoglutarate [periplasm] + H+ [periplasm] ⇌ 2-Oxoglutarate [cytoplasm] + H+ [cytoplasm]

12. L-alanyl-L-aspartate diffusion extracellular to periplasm
   L-alanyl-L-aspartate [extracellular] ⇌ L-alanyl-L-aspartate [periplasm]

13. L-alanyl-L-aspartate transport via ABC system, periplasmatic
   L-alanyl-L-aspartate [periplasm] + ATP [cytoplasm] + H2O [cytoplasm] → ADP [cytoplasm] + L-alanyl-L-aspartate [cytoplasm] + H+ [cytoplasm] + phosphate [cytoplasm]

14. L-alanyl-L-glutamine diffusion extracellular to periplasm
   L-alanyl-L-glutamine [extracellular] ⇌ L-alanyl-L-glutamine [periplasm]

15. L-alanyl-L-glutamine transport via ABC system, periplasmatic
   L-alanyl-L-glutamine [periplasm] + ATP [cytoplasm] + H2O [cytoplasm] → ADP [cytoplasm] + L-alanyl-L-glutamine [cytoplasm] + H+ [cytoplasm] + phosphate [cytoplasm]

16. L-alanyl-L-glutamate diffusion extracellular to periplasm
   L-alanyl-L-glutamate [extracellular] ⇌ L-alanyl-L-glutamate [periplasm]

17. L-alanyl-L-glutamate transport via ABC system, periplasmatic
   L-alanyl-L-glutamate [periplasm] + ATP [cytoplasm] + H2O [cytoplasm] → ADP [cytoplasm] + L-alanyl-L-glutamate [cytoplasm] + H+ [cytoplasm] + phosphate [cytoplasm]

18. L-alanylglycine diffusion extracellular to periplasm
   L-alanylglycine [extracellular] ⇌ L-alanylglycine [periplasm]

19. L-alanylglycine transport via ABC system, periplasmatic
   L-alanylglycine [periplasm] + ATP [cytoplasm] + H2O [cytoplasm] → ADP [cytoplasm] + L-alanylglycine [cytoplasm] + H+ [cytoplasm] + phosphate [cytoplasm]

20. L-alanyl-L-histidine diffusion extracellular to periplasm
   L-alanyl-L-histidine [extracellular] ⇌ L-alanyl-L-histidine [periplasm]

21. L-alanyl-L-histidine transport via ABC system, periplasmatic
   L-alanyl-L-histidine [periplasm] + ATP [cytoplasm] + H2O [cytoplasm] → ADP [cytoplasm] + L-alanyl-L-histidine [cytoplasm] + H+ [cytoplasm] + phosphate [cytoplasm]

22. L-alanyl-L-leucine diffusion extracellular to periplasm
   L-alanyl-L-leucine [extracellular] ⇌ L-alanyl-L-leucine [periplasm]

23. L-alanyl-L-leucine transport via ABC system, periplasmatic
   L-alanyl-L-leucine [periplasm] + ATP [cytoplasm] + H2O [cytoplasm] → ADP [cytoplasm] + L-alanyl-L-leucine [cytoplasm] + H+ [cytoplasm] + phosphate [cytoplasm]

24. L-alanyl-L-threonine diffusion extracellular to periplasm
   L-alanyl-L-threonine [extracellular] ⇌ L-alanyl-L-threonine [periplasm]

25. L-alanyl-L-threonine transport via ABC system, periplasmatic
   L-alanyl-L-threonine [periplasm] + ATP [cytoplasm] + H2O [cytoplasm] → ADP [cytoplasm] + L-alanyl-L-threonine [cytoplasm] + H+ [cytoplasm] + phosphate [cytoplasm]

26. L-alanine diffusion extracellular to periplasm
   L-alanine [extracellular] ⇌ L-alanine [periplasm]

27. L-Alanine Reversible Transport via Proton Symport, periplasmatic
   L-alanine [periplasm] + H+ [periplasm] ⇌ L-alanine [cytoplasm] + H+ [cytoplasm]

28. 7-Amino Nitrozepam diffusion extracellular to periplasm
   7-Amino Nitrozepam [extracellular] ⇌ 7-Amino Nitrozepam [periplasm]

29. 7-Amino Nitrozepam transport, reversible, hypothetical reaction, periplasmatic
   7-Amino Nitrozepam [periplasm] ⇌ 7-Amino Nitrozepam [cytoplasm]

30. L-arginine diffusion extracellular to periplasm
   L-arginine [extracellular] ⇌ L-arginine [periplasm]

31. L arginine transport in via proton symport, periplasmatic
   L-arginine [periplasm] + H+ [periplasm] → L-arginine [cytoplasm] + H+ [cytoplasm]

32. L-asparagine diffusion extracellular to periplasm
   L-asparagine [extracellular] ⇌ L-asparagine [periplasm]

33. L-asparagine reversible transport via proton symport, periplasmatic
   L-asparagine [periplasm] + H+ [periplasm] ⇌ L-asparagine [cytoplasm] + H+ [cytoplasm]

34. L-aspartate diffusion extracellular to periplasm
   L-aspartate [extracellular] ⇌ L-aspartate [periplasm]

35. L-aspartate reversible transport via proton symport, periplasmatic
   L-aspartate [periplasm] + H+ [periplasm] ⇌ L-aspartate [cytoplasm] + H+ [cytoplasm]

36. Biotin diffusion extracellular to periplasm
   Biotin [extracellular] ⇌ Biotin [periplasm]

37. butyrate diffusion extracellular to periplasm
   Butyrate [extracellular] ⇌ Butyrate [periplasm]

38. Butyrate Transport via Proton Symport, Reversible, periplasmatic
   Butyrate [periplasm] + H+ [periplasm] ⇌ Butyrate [cytoplasm] + H+ [cytoplasm]

39. Benzamide transport via proton symport, periplasm
   Benzamide [periplasm] + H+ [periplasm] ⇌ Benzamide [cytoplasm] + H+ [cytoplasm]

40. beta-glucuronidase reaction product export Benzoate, periplasmatic
   benzoate [cytoplasm] → benzoate [periplasm]

41. benzoate diffusion extracellular to periplasm
   benzoate [extracellular] ⇌ benzoate [periplasm]

42. chenodeoxycholate diffusion extracellular to periplasm
   chenodeoxycholate [extracellular] ⇌ chenodeoxycholate [periplasm]

43. calcium(2+) diffusion extracellular to periplasm, EC 3.6.3.8
   calcium(2+) [extracellular] ⇌ calcium(2+) [periplasm]

44. Calcium transport via proton antiport, irreversible, periplasmatic
   calcium(2+) [periplasm] + H+ [cytoplasm] → calcium(2+) [cytoplasm] + H+ [periplasm]

45. cadmium transport out via ABC system, periplasmatic
   ATP [cytoplasm] + Cadmium [cytoplasm] + H2O [cytoplasm] → ADP [cytoplasm] + Cadmium [periplasm] + H+ [cytoplasm] + phosphate [cytoplasm]

46. Cadmium diffusion extracellular to periplasm
   Cadmium [extracellular] ⇌ Cadmium [periplasm]

47. L-cysteinylglycine diffusion extracellular to periplasm
   L-cysteinylglycine [extracellular] ⇌ L-cysteinylglycine [periplasm]

48. L-cysteinylglycine transport via ABC system, periplasmatic
   ATP [cytoplasm] + L-cysteinylglycine [periplasm] + H2O [cytoplasm] → ADP [cytoplasm] + L-cysteinylglycine [cytoplasm] + H+ [cytoplasm] + phosphate [cytoplasm]

49. Chloramphenicol diffusion extracellular to periplasm
   Chloramphenicol [extracellular] ⇌ Chloramphenicol [periplasm]

50. Chloramphenicol transport, reversible, hypothetical reaction, periplasmatic
   Chloramphenicol [periplasm] ⇌ Chloramphenicol [cytoplasm]

51. Cholate diffusion extracellular to periplasm
   Cholate [extracellular] ⇌ Cholate [periplasm]

52. Chloride diffusion extracellular to periplasm
   Chloride [extracellular] ⇌ Chloride [periplasm]

53. Major Facilitator(MFS) TCDB:2.A.1.14.6, periplasmatic
   Chloride [periplasm] ⇌ Chloride [cytoplasm]

54. carbon dioxide diffusion extracellular to periplasm
   CO2 [extracellular] ⇌ CO2 [periplasm]

55. CO2 Transporter via Diffusion, periplasmatic
   CO2 [periplasm] ⇌ CO2 [cytoplasm]

56. Co2+ diffusion extracellular to periplasm
   Co2+ [extracellular] ⇌ Co2+ [periplasm]

57. cobalt transport in/out via permease (no H+), periplasmatic
   Co2+ [cytoplasm] ⇌ Co2+ [periplasm]

58. Cu2+ diffusion extracellular to periplasm
   Cu2+ [extracellular] ⇌ Cu2+ [periplasm]

59. Copper transport via ABC system, periplasmatic
   ATP [cytoplasm] + Cu2+ [periplasm] + H2O [cytoplasm] → ADP [cytoplasm] + Cu2+ [cytoplasm] + H+ [cytoplasm] + phosphate [cytoplasm]

60. Copper export via ATPase, periplasmatic
   ATP [cytoplasm] + Cu2+ [cytoplasm] + H2O [cytoplasm] → ADP [cytoplasm] + Cu2+ [periplasm] + H+ [cytoplasm] + phosphate [cytoplasm]

61. L-cysteine diffusion extracellular to periplasm
   L-cysteine [extracellular] ⇌ L-cysteine [periplasm]

62. L-cysteine reversible transport via proton symport, periplasmatic
   L-cysteine [periplasm] + H+ [periplasm] ⇌ L-cysteine [cytoplasm] + H+ [cytoplasm]

63. Clonazepam diffusion extracellular to periplasm
   Clonazepam [extracellular] ⇌ Clonazepam [periplasm]

64. Clonazepam transport, reversible, hypothetical reaction, periplasmatic
   Clonazepam [periplasm] ⇌ Clonazepam [cytoplasm]

65. deoxycholic acid diffusion extracellular to periplasm
   deoxycholic acid [extracellular] ⇌ deoxycholic acid [periplasm]

66. glycochenodeoxycholate diffusion extracellular to periplasm
   glycochenodeoxycholate [extracellular] ⇌ glycochenodeoxycholate [periplasm]

67. Fe2+ diffusion extracellular to periplasm
   Fe2+ [extracellular] ⇌ Fe2+ [periplasm]

68. iron (II) transport via ABC system, periplasmatic
   ATP [cytoplasm] + Fe2+ [periplasm] + H2O [cytoplasm] → ADP [cytoplasm] + Fe2+ [cytoplasm] + H+ [cytoplasm] + phosphate [cytoplasm]

69. Fe3+ diffusion extracellular to periplasm
   Fe3+ [extracellular] ⇌ Fe3+ [periplasm]

70. iron (III) transport via ABC system, periplasmatic, EC 3.6.3.30
   ATP [cytoplasm] + Fe3+ [periplasm] + H2O [cytoplasm] → ADP [cytoplasm] + Fe3+ [cytoplasm] + H+ [cytoplasm] + phosphate [cytoplasm]

71. Folate diffusion extracellular to periplasm
   Folate [extracellular] ⇌ Folate [periplasm]

72. FOLt, periplasmatic
   Folate [periplasm] + H+ [periplasm] ⇌ Folate [cytoplasm] + H+ [cytoplasm]

73. Fumarate diffusion extracellular to periplasm
   Fumarate [extracellular] ⇌ Fumarate [periplasm]

74. fumarate reversible transport via symport, periplasmatic
   Fumarate [periplasm] + H+ [periplasm] ⇌ Fumarate [cytoplasm] + H+ [cytoplasm]

75. D-Galactose diffusion extracellular to periplasm
   D-Galactose [extracellular] ⇌ D-Galactose [periplasm]

76. D-Galactose Transport via Proton Symport, periplasmatic
   D-Galactose [periplasm] + 2 H+ [periplasm] ⇌ D-Galactose [cytoplasm] + 2 H+ [cytoplasm]

77. Glycocholate diffusion extracellular to periplasm
   glycocholate [extracellular] ⇌ glycocholate [periplasm]

78. D-gluconate diffusion extracellular to periplasm
   D-gluconate [extracellular] ⇌ D-gluconate [periplasm]

79. D-gluconate transport via proton symport, reversible, periplasmatic
   D-gluconate [periplasm] + H+ [periplasm] ⇌ D-gluconate [cytoplasm] + H+ [cytoplasm]

80. D-glucose diffusion extracellular to periplasm
   D-glucose [extracellular] ⇌ D-glucose [periplasm]

81. D-glucose transport in via proton symport, periplasmatic
   D-glucose [periplasm] + H+ [periplasm] → D-glucose [cytoplasm] + H+ [cytoplasm]

82. L-glutamine diffusion extracellular to periplasm
   L-glutamine [extracellular] ⇌ L-glutamine [periplasm]

83. L-glutamine transport via ABC system, periplasmatic, EC 3.6.3.21
   ATP [cytoplasm] + L-glutamine [periplasm] + H2O [cytoplasm] → ADP [cytoplasm] + L-glutamine [cytoplasm] + H+ [cytoplasm] + phosphate [cytoplasm]

84. L-glutamate diffusion extracellular to periplasm
   L-glutamate [extracellular] ⇌ L-glutamate [periplasm]

85. Na+/glutamate symport (reversible), periplasmatic
   L-glutamate [periplasm] + Sodium [periplasm] ⇌ L-glutamate [cytoplasm] + Sodium [cytoplasm]

86. Glycyl-L-asparagine diffusion extracellular to periplasm
   Glycyl-L-asparagine [extracellular] ⇌ Glycyl-L-asparagine [periplasm]

87. Glycyl-L-asparagine transport via ABC system, periplasmatic
   ATP [cytoplasm] + Glycyl-L-asparagine [periplasm] + H2O [cytoplasm] → ADP [cytoplasm] + Glycyl-L-asparagine [cytoplasm] + H+ [cytoplasm] + phosphate [cytoplasm]

88. Glycyl-L-aspartate diffusion extracellular to periplasm
   Glycyl-L-aspartate [extracellular] ⇌ Glycyl-L-aspartate [periplasm]

89. Glycyl-L-aspartate transport via ABC system, periplasmatic
   ATP [cytoplasm] + Glycyl-L-aspartate [periplasm] + H2O [cytoplasm] → ADP [cytoplasm] + Glycyl-L-aspartate [cytoplasm] + H+ [cytoplasm] + phosphate [cytoplasm]

90. glycine betaine diffusion extracellular to periplasm
   glycine betaine [extracellular] ⇌ glycine betaine [periplasm]

91. Glycine betaine transport via ABC system, periplasmatic
   ATP [cytoplasm] + glycine betaine [periplasm] + H2O [cytoplasm] → ADP [cytoplasm] + glycine betaine [cytoplasm] + H+ [cytoplasm] + phosphate [cytoplasm]

92. Gly-Cys diffusion extracellular to periplasm
   Gly-Cys [extracellular] ⇌ Gly-Cys [periplasm]

93. Gly-Cys ABC transporter, periplasmatic
   ATP [cytoplasm] + Gly-Cys [periplasm] + H2O [cytoplasm] → ADP [cytoplasm] + Gly-Cys [cytoplasm] + H+ [cytoplasm] + phosphate [cytoplasm]

94. Glycerol diffusion extracellular to periplasm
   Glycerol [extracellular] ⇌ Glycerol [periplasm]

95. Glycerol Transport via Channel, periplasmatic
   Glycerol [cytoplasm] ⇌ Glycerol [periplasm]

96. Glycyl-L-glutamine diffusion extracellular to periplasm
   Glycyl-L-glutamine [extracellular] ⇌ Glycyl-L-glutamine [periplasm]

97. Glycyl-L-glutamine transport via ABC system, periplasmatic
   ATP [cytoplasm] + Glycyl-L-glutamine [periplasm] + H2O [cytoplasm] → ADP [cytoplasm] + Glycyl-L-glutamine [cytoplasm] + H+ [cytoplasm] + phosphate [cytoplasm]

98. Glycyl-L-glutamate diffusion extracellular to periplasm
   Glycyl-L-glutamate [extracellular] ⇌ Glycyl-L-glutamate [periplasm]

99. Glycyl-L-glutamate transport via ABC system, periplasmatic
   ATP [cytoplasm] + Glycyl-L-glutamate [periplasm] + H2O [cytoplasm] → ADP [cytoplasm] + Glycyl-L-glutamate [cytoplasm] + H+ [cytoplasm] + phosphate [cytoplasm]

100. Glycylleucine diffusion extracellular to periplasm
   Glycylleucine [extracellular] ⇌ Glycylleucine [periplasm]

101. Transport of Glycylleucine by the Apical Pept1 Amino Acid Transporters, periplasmatic
   Glycylleucine [periplasm] + H+ [periplasm] → Glycylleucine [cytoplasm] + H+ [cytoplasm]

102. Glycyl-L-methionine diffusion extracellular to periplasm
   Glycyl-L-methionine [extracellular] ⇌ Glycyl-L-methionine [periplasm]

103. Glycyl-L-methionine transport via ABC system, periplasmatic
   ATP [cytoplasm] + Glycyl-L-methionine [periplasm] + H2O [cytoplasm] → ADP [cytoplasm] + Glycyl-L-methionine [cytoplasm] + H+ [cytoplasm] + phosphate [cytoplasm]

104. Glycylphenylalanine diffusion extracellular to periplasm
   Glycylphenylalanine [extracellular] ⇌ Glycylphenylalanine [periplasm]

105. Glycyl-L-phenylalanine transport via ABC system, periplasmatic
   ATP [cytoplasm] + Glycylphenylalanine [periplasm] + H2O [cytoplasm] → ADP [cytoplasm] + Glycylphenylalanine [cytoplasm] + H+ [cytoplasm] + phosphate [cytoplasm]

106. Glycylproline diffusion extracellular to periplasm
   Glycylproline [extracellular] ⇌ Glycylproline [periplasm]

107. Glycyl-L-proline transport via ABC system, periplasmatic
   ATP [cytoplasm] + Glycylproline [periplasm] + H2O [cytoplasm] → ADP [cytoplasm] + Glycylproline [cytoplasm] + H+ [cytoplasm] + phosphate [cytoplasm]

108. Glycyl-L-tyrosine diffusion extracellular to periplasm
   Glycyl-L-tyrosine [extracellular] ⇌ Glycyl-L-tyrosine [periplasm]

109. Glycyl-L-tyrosine transport via ABC system, periplasmatic
   ATP [cytoplasm] + Glycyl-L-tyrosine [periplasm] + H2O [cytoplasm] → ADP [cytoplasm] + Glycyl-L-tyrosine [cytoplasm] + H+ [cytoplasm] + phosphate [cytoplasm]

110. Glycine diffusion extracellular to periplasm
   Glycine [extracellular] ⇌ Glycine [periplasm]

111. Water diffusion extracellular to periplasm
   H2O [extracellular] ⇌ H2O [periplasm]

112. H2O Transport via Diffusion, periplasmatic
   H2O [periplasm] ⇌ H2O [cytoplasm]

113. Hydrogen sulfide diffusion extracellular to periplasm
   Hydrogen sulfide [extracellular] ⇌ Hydrogen sulfide [periplasm]

114. h2s transport (diffusion), periplasmatic
   Hydrogen sulfide [periplasm] ⇌ Hydrogen sulfide [cytoplasm]

115. Mercury (Hg+2) ABC transporter, periplasmatic
   ATP [cytoplasm] + H2O [cytoplasm] + Hg2+ [cytoplasm] → ADP [cytoplasm] + H+ [cytoplasm] + Hg2+ [periplasm] + phosphate [cytoplasm]

116. Hg2+ diffusion extracellular to periplasm
   Hg2+ [extracellular] ⇌ Hg2+ [periplasm]

117. L-histidine diffusion extracellular to periplasm
   L-histidine [extracellular] ⇌ L-histidine [periplasm]

118. L-histidine reversible transport via proton symport, periplasmatic
   H+ [periplasm] + L-histidine [periplasm] ⇌ H+ [cytoplasm] + L-histidine [cytoplasm]

119. Hypoxanthine diffusion extracellular to periplasm
   Hypoxanthine [extracellular] ⇌ Hypoxanthine [periplasm]

120. Hypoxanthine Transport, periplasmatic
   Hypoxanthine [periplasm] ⇌ Hypoxanthine [cytoplasm]

121. proton diffusion extracellular to periplasm
   H+ [extracellular] ⇌ H+ [periplasm]

122. L-isoleucine diffusion extracellular to periplasm
   L-isoleucine [extracellular] ⇌ L-isoleucine [periplasm]

123. L-isoleucine reversible transport via proton symport, periplasmatic
   H+ [periplasm] + L-isoleucine [periplasm] ⇌ H+ [cytoplasm] + L-isoleucine [cytoplasm]

124. potassium diffusion extracellular to periplasm
   potassium [extracellular] ⇌ potassium [periplasm]

125. potassium transport via uniport reversible (facilitated diffusion), periplasmatic
   potassium [periplasm] ⇌ potassium [cytoplasm]

126. ZN2t4, periplasmatic
   H+ [periplasm] + potassium [periplasm] + Zinc [cytoplasm] ⇌ H+ [cytoplasm] + potassium [cytoplasm] + Zinc [periplasm]

127. Zinc diffusion extracellular to periplasm
   Zinc [extracellular] ⇌ Zinc [periplasm]

128. L-lactate diffusion extracellular to periplasm
   L-lactate [extracellular] ⇌ L-lactate [periplasm]

129. L-Lactate Reversible Transport via Proton Symport, periplasmatic
   H+ [periplasm] + L-lactate [periplasm] ⇌ H+ [cytoplasm] + L-lactate [cytoplasm]

130. L-leucine diffusion extracellular to periplasm
   L-leucine [extracellular] ⇌ L-leucine [periplasm]

131. L-leucine reversible transport via proton symport, periplasmatic
   H+ [periplasm] + L-leucine [periplasm] ⇌ H+ [cytoplasm] + L-leucine [cytoplasm]

132. Glycodeoxycholic Acid diffusion extracellular to periplasm
   Glycodeoxycholic Acid [extracellular] ⇌ Glycodeoxycholic Acid [periplasm]

133. (S)-malate(2-) diffusion extracellular to periplasm
   L-malate [extracellular] ⇌ L-malate [periplasm]

134. na1[c]/malate symporter, periplasmatic
   L-malate [periplasm] + Sodium [periplasm] ⇌ L-malate [cytoplasm] + Sodium [cytoplasm]

135. L-malate reversible transport via proton symport, periplasmatic
   H+ [periplasm] + L-malate [periplasm] ⇌ H+ [cytoplasm] + L-malate [cytoplasm]

136. L-methionyl-L-alanine diffusion extracellular to periplasm
   L-methionyl-L-alanine [extracellular] ⇌ L-methionyl-L-alanine [periplasm]

137. L-methionyl-L-alanine transport via ABC system, periplasmatic
   ATP [cytoplasm] + H2O [cytoplasm] + L-methionyl-L-alanine [periplasm] → ADP [cytoplasm] + H+ [cytoplasm] + L-methionyl-L-alanine [cytoplasm] + phosphate [cytoplasm]

138. L-methionine-R-sulfoxide diffusion extracellular to periplasm
   L-methionine-R-sulfoxide [extracellular] ⇌ L-methionine-R-sulfoxide [periplasm]

139. L-methionine R-oxide transport via ABC system, periplasmatic
   ATP [cytoplasm] + H2O [cytoplasm] + L-methionine-R-sulfoxide [periplasm] → ADP [cytoplasm] + H+ [cytoplasm] + L-methionine-R-sulfoxide [cytoplasm] + phosphate [cytoplasm]

140. L-Methionine Sulfoxide diffusion extracellular to periplasm
   L-Methionine Sulfoxide [extracellular] ⇌ L-Methionine Sulfoxide [periplasm]

141. L-methionine S-oxide transport via ABC system, periplasmatic
   ATP [cytoplasm] + H2O [cytoplasm] + L-Methionine Sulfoxide [periplasm] → ADP [cytoplasm] + H+ [cytoplasm] + L-Methionine Sulfoxide [cytoplasm] + phosphate [cytoplasm]

142. D-Methionine diffusion extracellular to periplasm
   D-Methionine [extracellular] ⇌ D-Methionine [periplasm]

143. D-methionine transport via ABC system, periplasmatic
   ATP [cytoplasm] + H2O [cytoplasm] + D-Methionine [periplasm] → ADP [cytoplasm] + H+ [cytoplasm] + D-Methionine [cytoplasm] + phosphate [cytoplasm]

144. L-methionine diffusion extracellular to periplasm
   L-methionine [extracellular] ⇌ L-methionine [periplasm]

145. L-methionine transport via ABC system, periplasmatic
   ATP [cytoplasm] + H2O [cytoplasm] + L-methionine [periplasm] → ADP [cytoplasm] + H+ [cytoplasm] + L-methionine [cytoplasm] + phosphate [cytoplasm]

146. magnesium diffusion extracellular to periplasm
   magnesium [extracellular] ⇌ magnesium [periplasm]

147. magnesium transport via ABC system, periplasmatic
   ATP [cytoplasm] + H2O [cytoplasm] + magnesium [periplasm] → ADP [cytoplasm] + H+ [cytoplasm] + magnesium [cytoplasm] + phosphate [cytoplasm]

148. magnesium transport in/out via permease (no H+), periplasmatic
   magnesium [cytoplasm] ⇌ magnesium [periplasm]

149. Menaquinone Secretion/ Uptake (Menaquinone 8), periplasmatic
   Menaquinone 8 [cytoplasm] ⇌ Menaquinone 8 [periplasm]

150. Menaquinone 8 diffusion extracellular to periplasm
   Menaquinone 8 [extracellular] ⇌ Menaquinone 8 [periplasm]

151. Mn2+ diffusion extracellular to periplasm
   Mn2+ [extracellular] ⇌ Mn2+ [periplasm]

152. manganese transport in via proton symport, periplasmatic
   H+ [periplasm] + Mn2+ [periplasm] → H+ [cytoplasm] + Mn2+ [cytoplasm]

153. Sodium diffusion extracellular to periplasm
   Sodium [extracellular] ⇌ Sodium [periplasm]

154. nark, periplasmatic
   Nitrite [cytoplasm] → Nitrite [periplasm]

155. Nitrite diffusion extracellular to periplasm
   Nitrite [extracellular] ⇌ Nitrite [periplasm]

156. sodium transport out via proton antiport, periplasmatic
   H+ [periplasm] + Sodium [cytoplasm] → H+ [cytoplasm] + Sodium [periplasm]

157. Nicotinamide transport by proton symport reversible, periplasmatic
   H+ [cytoplasm] + Nicotinamide [cytoplasm] ⇌ H+ [periplasm] + Nicotinamide [periplasm]

158. Nicotinamide diffusion extracellular to periplasm
   Nicotinamide [extracellular] ⇌ Nicotinamide [periplasm]

159. Nitrosochloramphenicol diffusion extracellular to periplasm
   Nitrosochloramphenicol [extracellular] ⇌ Nitrosochloramphenicol [periplasm]

160. Nitrosochloramphenicol transport, reversible, hypothetical reaction, periplasmatic
   Nitrosochloramphenicol [periplasm] ⇌ Nitrosochloramphenicol [cytoplasm]

161. Transport of Ammonium ion, periplasmatic
   Ammonium [periplasm] ⇌ Ammonium [cytoplasm]

162. Ammonium diffusion extracellular to periplasm
   Ammonium [extracellular] ⇌ Ammonium [periplasm]

163. nickel diffusion extracellular to periplasm
   nickel [extracellular] ⇌ nickel [periplasm]

164. nickel transport via ABC system, periplasmatic
   ATP [cytoplasm] + H2O [cytoplasm] + nickel [periplasm] → ADP [cytoplasm] + H+ [cytoplasm] + nickel [cytoplasm] + phosphate [cytoplasm]

165. Nitrazepam, Benzalin, Neozepam diffusion extracellular to periplasm
   Nitrazepam, Benzalin, Neozepam [extracellular] ⇌ Nitrazepam, Benzalin, Neozepam [periplasm]

166. Nitrazepam transport, reversible, hypothetical reaction, periplasmatic
   Nitrazepam, Benzalin, Neozepam [periplasm] ⇌ Nitrazepam, Benzalin, Neozepam [cytoplasm]

167. O2 transport in via diffusion, periplasmatic
   O2 [periplasm] → O2 [cytoplasm]

168. O2 diffusion extracellular to periplasm
   O2 [extracellular] ⇌ O2 [periplasm]

169. Lead diffusion extracellular to periplasm
   Lead [extracellular] ⇌ Lead [periplasm]

170. Lead (Pb+2) ABC transporter, periplasmatic
   ATP [cytoplasm] + H2O [cytoplasm] + Lead [cytoplasm] → ADP [cytoplasm] + H+ [cytoplasm] + Lead [periplasm] + phosphate [cytoplasm]

171. Protoheme diffusion extracellular to periplasm
   Protoheme [extracellular] ⇌ Protoheme [periplasm]

172. Heme transport via ABC system, periplasmatic
   ATP [cytoplasm] + H2O [cytoplasm] + Protoheme [periplasm] → ADP [cytoplasm] + H+ [cytoplasm] + Protoheme [cytoplasm] + phosphate [cytoplasm]

173. L-phenylalanine diffusion extracellular to periplasm
   L-phenylalanine [extracellular] ⇌ L-phenylalanine [periplasm]

174. L-phenylalanine reversible transport via proton symport, periplasmatic
   H+ [periplasm] + L-phenylalanine [periplasm] ⇌ H+ [cytoplasm] + L-phenylalanine [cytoplasm]

175. Pimelate diffusion extracellular to periplasm
   Pimelate [extracellular] ⇌ Pimelate [periplasm]

176. pimelate transport via diffusion, reversible, periplasmatic
   Pimelate [periplasm] ⇌ Pimelate [cytoplasm]

177. Transport of Orthophosphate, periplasmatic
   H+ [periplasm] + phosphate [periplasm] ⇌ H+ [cytoplasm] + phosphate [cytoplasm]

178. hydrogenphosphate diffusion extracellular to periplasm
   phosphate [extracellular] ⇌ phosphate [periplasm]

179. (R)-Pantothenate diffusion extracellular to periplasm
   (R)-Pantothenate [extracellular] ⇌ (R)-Pantothenate [periplasm]

180. Pantothenate sodium symporter, periplasmatic
   Sodium [periplasm] + (R)-Pantothenate [periplasm] → Sodium [cytoplasm] + (R)-Pantothenate [cytoplasm]

181. Diphosphate export via proton symport, periplasmatic
   H+ [cytoplasm] + Diphosphate [cytoplasm] → H+ [periplasm] + Diphosphate [periplasm]

182. Diphosphate diffusion extracellular to periplasm
   Diphosphate [extracellular] ⇌ Diphosphate [periplasm]

183. L-proline diffusion extracellular to periplasm
   L-proline [extracellular] ⇌ L-proline [periplasm]

184. Transport of Proline via Pat4, periplasmatic
   L-proline [periplasm] ⇌ L-proline [cytoplasm]

185. L-proline transport via ABC system, periplasmatic
   ATP [cytoplasm] + H2O [cytoplasm] + L-proline [periplasm] → ADP [cytoplasm] + H+ [cytoplasm] + phosphate [cytoplasm] + L-proline [cytoplasm]

186. L proline transport in via proton symport, periplasmatic
   H+ [periplasm] + L-proline [periplasm] → H+ [cytoplasm] + L-proline [cytoplasm]

187. Na+/Proline-L Symporter, periplasmatic
   Sodium [periplasm] + L-proline [periplasm] → Sodium [cytoplasm] + L-proline [cytoplasm]

188. Putrescine diffusion extracellular to periplasm
   Putrescine [extracellular] ⇌ Putrescine [periplasm]

189. putrescine transport in via proton symport, periplasmatic
   H+ [periplasm] + Putrescine [periplasm] → H+ [cytoplasm] + Putrescine [cytoplasm]

190. Pyridoxine diffusion extracellular to periplasm
   Pyridoxine [extracellular] ⇌ Pyridoxine [periplasm]

191. Pyridoxine transport via ECF transporter, periplasmatic
   ATP [cytoplasm] + H2O [cytoplasm] + Pyridoxine [periplasm] → ADP [cytoplasm] + H+ [cytoplasm] + phosphate [cytoplasm] + Pyridoxine [cytoplasm]

192. pyruvate diffusion extracellular to periplasm
   Pyruvate [extracellular] ⇌ Pyruvate [periplasm]

193. Transport of Pyruvate Reversible via Proton Symport, periplasmatic
   H+ [periplasm] + Pyruvate [periplasm] ⇌ H+ [cytoplasm] + Pyruvate [cytoplasm]

194. Riboflavin diffusion extracellular to periplasm
   Riboflavin [extracellular] ⇌ Riboflavin [periplasm]

195. riboflavin transport in via proton symport reversible, periplasmatic
   H+ [periplasm] + Riboflavin [periplasm] ⇌ H+ [cytoplasm] + Riboflavin [cytoplasm]

196. L-serine diffusion extracellular to periplasm
   L-serine [extracellular] ⇌ L-serine [periplasm]

197. Major Facilitator (Mfs) Tcdb:2.A.18.8.1, periplasmatic
   H+ [periplasm] + L-serine [periplasm] → H+ [cytoplasm] + L-serine [cytoplasm]

198. Major Facilitator (Mfs) Tcdb:2.A.1.44.1, periplasmatic
   L-serine [periplasm] ⇌ L-serine [cytoplasm]

199. sulfate diffusion extracellular to periplasm
   sulfate [extracellular] ⇌ sulfate [periplasm]

200. sulfate transport in via proton symport, periplasmatic
   H+ [periplasm] + sulfate [periplasm] ⇌ H+ [cytoplasm] + sulfate [cytoplasm]

201. Spermidine diffusion extracellular to periplasm
   Spermidine [extracellular] ⇌ Spermidine [periplasm]

202. spermidine transport via ABC system, periplasmatic, EC 3.6.3.31
   ATP [cytoplasm] + H2O [cytoplasm] + Spermidine [periplasm] → ADP [cytoplasm] + H+ [cytoplasm] + phosphate [cytoplasm] + Spermidine [cytoplasm]

203. Succinate diffusion extracellular to periplasm
   Succinate [extracellular] ⇌ Succinate [periplasm]

204. succinate transport via proton symport, periplasmatic
   H+ [periplasm] + Succinate [periplasm] ⇌ H+ [cytoplasm] + Succinate [cytoplasm]

205. Taurine diffusion extracellular to periplasm
   Taurine [extracellular] ⇌ Taurine [periplasm]

206. Taurocholate diffusion extracellular to periplasm
   taurocholate [extracellular] ⇌ taurocholate [periplasm]

207. taurochenodeoxycholate diffusion extracellular to periplasm
   taurochenodeoxycholate [extracellular] ⇌ taurochenodeoxycholate [periplasm]

208. Taurodeoxycholic acid diffusion extracellular to periplasm
   Taurodeoxycholic acid [extracellular] ⇌ Taurodeoxycholic acid [periplasm]

209. Thiamin diffusion extracellular to periplasm
   Thiamin [extracellular] ⇌ Thiamin [periplasm]

210. Thiamine Transport in via Proton Antiport, periplasmatic
   H+ [cytoplasm] + Thiamin [periplasm] ⇌ H+ [periplasm] + Thiamin [cytoplasm]

211. Thymidine diffusion extracellular to periplasm
   Thymidine [extracellular] ⇌ Thymidine [periplasm]

212. Thymidine Transport in via Proton Symport Reversible, periplasmatic
   H+ [periplasm] + Thymidine [periplasm] ⇌ H+ [cytoplasm] + Thymidine [cytoplasm]

213. Urea diffusion extracellular to periplasm
   Urea [extracellular] ⇌ Urea [periplasm]

214. Urea Transport via Facilitate Diffusion, periplasmatic
   Urea [periplasm] ⇌ Urea [cytoplasm]

215. L-valine diffusion extracellular to periplasm
   L-valine [extracellular] ⇌ L-valine [periplasm]

216. L-valine reversible transport via proton symport, periplasmatic
   H+ [periplasm] + L-valine [periplasm] ⇌ H+ [cytoplasm] + L-valine [cytoplasm]